A KEGG organism pathway
Organism: Equus asinus (ass) (Eukaryotes > Animals > Mammals > Perissodactyla) (part 7 of 14)
Projected from a reference pathway through KEGG orthologs, so not all of it need apply to this organism.

[Further reactions]
  Cob(II)yrinate a,c diamide <=> Adenosyl cobyrinate a,c diamide. 2 ATP + 2 Cob(II)yrinate a,c diamide + [Reduced NADPH---hemoprotein reductase] <=> 2 Triphosphate + 2 Adenosyl cobyrinate a,c diamide + [Oxidized NADPH---hemoprotein reductase] (R12184, EC 2.5.1.17). Catalysed by cob(I)alamin adenosyltransferase: MMAB (106848083).
  5-Carboxy-2-pentenoyl-CoA <=> (3S)-3-Hydroxyadipyl-CoA. 5-Carboxy-2-pentenoyl-CoA + H2O <=> (3S)-3-Hydroxyadipyl-CoA (R06942, EC 4.2.1.17). Catalysed by enoyl-CoA hydratase: ECHS1; enoyl-CoA hydratase / 3-hydroxyacyl-CoA dehydrogenase / 3,2-trans-enoyl-CoA isomerase: EHHADH; enoyl-CoA hydratase / long-chain 3-hydroxyacyl-CoA dehydrogenase: HADHA.
  (3S)-3-Hydroxyadipyl-CoA <=> 3-Oxoadipyl-CoA. (3S)-3-Hydroxyadipyl-CoA + NAD+ <=> 3-Oxoadipyl-CoA + NADH + H+ (R06941, EC 1.1.1.35). Catalysed by 3-hydroxyacyl-CoA dehydrogenase: HADH; enoyl-CoA hydratase / 3-hydroxyacyl-CoA dehydrogenase / 3,2-trans-enoyl-CoA isomerase: EHHADH.
  D-Fructose 6-phosphate <=> D-Mannose 6-phosphate. D-Mannose 6-phosphate <=> D-Fructose 6-phosphate (R00772, EC 5.3.1.8). Catalysed by mannose-6-phosphate isomerase: MPI (106831272).
  L-Galactose <=> L-Galactono-1,4-lactone. L-Galactose + NAD+ <=> L-Galactono-1,4-lactone + NADH + H+ (R07675, EC 1.1.1.122). Catalysed by D-threo-aldose 1-dehydrogenase: HSD17B14 (106838261).
  Oxaloacetate <=> L-Aspartate. L-Aspartate + 2-Oxoglutarate <=> Oxaloacetate + L-Glutamate (R00355, EC 2.6.1.1). Catalysed by aspartate aminotransferase, cytoplasmic: GOT1L1, GOT1; aspartate aminotransferase, mitochondrial: GOT2.
  Pyruvate <=> L-Alanine. L-Alanine + 2-Oxoglutarate <=> Pyruvate + L-Glutamate (R00258, EC 2.6.1.2). Catalysed by alanine transaminase: GPT (106841923), GPT2 (106848237).
  Glycine <=> 5-Aminolevulinate. Succinyl-CoA + Glycine <=> 5-Aminolevulinate + CoA + CO2 (R00830, EC 2.3.1.37). Catalysed by 5-aminolevulinate synthase: ALAS1 (106821748), ALAS2 (106834257).
  L-Glutamate <=> N-Acetyl-L-glutamate. Acetyl-CoA + L-Glutamate <=> CoA + N-Acetyl-L-glutamate (R00259, EC 2.3.1.1). Catalysed by N-acetylglutamate synthase: NAGS (106836501).
  7,8-Dihydroneopterin 3'-triphosphate <=> 6-Carboxy-5,6,7,8-tetrahydropterin. 7,8-Dihydroneopterin 3'-triphosphate + H2O <=> 6-Carboxy-5,6,7,8-tetrahydropterin + Acetaldehyde + Triphosphate (R09959, EC 4.1.2.50). Catalysed by 6-pyruvoyltetrahydropterin/6-carboxytetrahydropterin synthase: PTS.
  Acetate <=> Acetyl-CoA. ATP + Acetate + CoA <=> AMP + Diphosphate + Acetyl-CoA (R00235, EC 6.2.1.1). Catalysed by acetyl-CoA synthetase: ACSS2 (106837266), ACSS1 (106841782).
  2-Oxo-3-hydroxy-4-phosphobutanoate <=> O-Phospho-4-hydroxy-L-threonine. O-Phospho-4-hydroxy-L-threonine + 2-Oxoglutarate <=> 2-Oxo-3-hydroxy-4-phosphobutanoate + L-Glutamate (R05085, EC 2.6.1.52). Catalysed by phosphoserine aminotransferase: 106823054, PSAT1.
  Pyridoxine phosphate <=> Pyridoxal phosphate. Pyridoxine phosphate + Oxygen <=> Hydrogen peroxide + Pyridoxal phosphate (R00278, EC 1.4.3.5). Catalysed by pyridoxamine 5'-phosphate oxidase: PNPO (106826359).
  Thiamin monophosphate <=> Thiamine. Thiamin monophosphate + H2O <=> Thiamine + Orthophosphate (R02135, EC 3.1.3.1, 3.1.3.2). Catalysed by alkaline phosphatase: ALPL, 106844751; low molecular weight phosphotyrosine protein phosphatase: ACP1 (106831429).
  Thiamine <=> Thiamin diphosphate. ATP + Thiamine <=> AMP + Thiamin diphosphate (R00619, EC 2.7.6.2). Catalysed by thiamine pyrophosphokinase: TPK1 (106842090).
  L-Tryptophan <=> Tryptamine. L-Tryptophan <=> Tryptamine + CO2 (R00685, EC 4.1.1.105, 4.1.1.28). Catalysed by aromatic-L-amino-acid/L-tryptophan decarboxylase: DDC.
  2-trans,6-trans-Farnesal <=> Farnesoic acid. 2-trans,6-trans-Farnesal + NAD+ + H2O <=> Farnesoic acid + NADH + H+ (R08146, EC 1.2.1.3). Catalysed by aldehyde dehydrogenase (NAD+): ALDH16A1, ALDH3A2, ALDH2, ALDH1B1.
  L-Threonine <=> 2-Oxobutanoate. L-Threonine <=> 2-Oxobutanoate + Ammonia (R00996, EC 4.3.1.19). Catalysed by L-serine/L-threonine ammonia-lyase: SDSL (106842237), SDS (106842239).
  L-Cystathionine <=> L-Cysteine. L-Cystathionine + H2O <=> L-Cysteine + Ammonia + 2-Oxobutanoate (R01001, EC 4.4.1.1). Catalysed by cystathionine gamma-lyase: CTH (106847815).
  L-Tyrosine <=> Tyramine. L-Tyrosine <=> Tyramine + CO2 (R00736, EC 4.1.1.28). Catalysed by aromatic-L-amino-acid/L-tryptophan decarboxylase: DDC.
  Ammonia <=> L-Glutamine. ATP + L-Glutamate + Ammonia <=> ADP + Orthophosphate + L-Glutamine (R00253, EC 6.3.1.2). Catalysed by glutamine synthetase: GLUL (106833909), 106845663.
  (2R)-3-Sulfolactate <=> 3-Sulfopyruvate. (2R)-3-Sulfolactate + NAD+ <=> 3-Sulfopyruvate + NADH + H+ (R07136, EC 1.1.1.37). Catalysed by malate dehydrogenase: MDH1; malate dehydrogenase: MDH2.
  N-Acetylornithine <=> L-Ornithine. N-Acetylornithine + H2O <=> Acetate + L-Ornithine (R00669, EC 3.5.1.14). Catalysed by aminoacylase: ACY1 (106821753).
  L-Aspartate <=> beta-Alanine. L-Aspartate <=> beta-Alanine + CO2 (R00489, EC 4.1.1.11, 4.1.1.15). Catalysed by glutamate decarboxylase: GAD1, 106842730, GAD2; sulfinoalanine decarboxylase / aspartate 1-decarboxylase: GADL1 (106830995), CSAD (106835278).
  Acetoacetate <=> (R)-3-Hydroxybutanoate. (R)-3-Hydroxybutanoate + NAD+ <=> Acetoacetate + NADH + H+ (R01361, EC 1.1.1.30). Catalysed by 3-hydroxybutyrate dehydrogenase: BDH1 (106843189).
  Sarcosine <=> Glycine. Sarcosine + H2O + Oxygen <=> Glycine + Formaldehyde + Hydrogen peroxide (R00610, EC 1.5.3.1). Catalysed by sarcosine oxidase / L-pipecolate oxidase: PIPOX (106824605).
  L-Serine <=> Pyruvate. L-Serine <=> Pyruvate + Ammonia (R00220, EC 4.3.1.17, 4.3.1.19). Catalysed by L-serine/L-threonine ammonia-lyase: SDSL, SDS.
  Spermine <=> 3-Aminopropanal. Spermine + Oxygen + H2O <=> Spermidine + 3-Aminopropanal + Hydrogen peroxide (R09076, EC 1.5.3.16). Catalysed by spermine oxidase: SMOX (106847685).
  3-Aminopropanal <=> beta-Alanine. 3-Aminopropanal + NAD+ + H2O <=> beta-Alanine + NADH + H+ (R00904, EC 1.2.1.3, 1.2.1.5). Catalysed by aldehyde dehydrogenase (NAD+): ALDH16A1, ALDH3A2, ALDH2, ALDH1B1; aldehyde dehydrogenase (NAD(P)+): ALDH3B2 (106833481), ALDH3A1 (106838852), ALDH3B1 (106844279); aldehyde dehydrogenase family 9 member A1: ALDH9A1; aldehyde dehydrogenase family 7 member A1: ALDH7A1.
  Caffeine <=> 1,7-Dimethylxanthine. Caffeine + NADPH + Oxygen + H+ <=> 1,7-Dimethylxanthine + NADP+ + Formaldehyde + H2O (R07939, EC 1.14.14.1). Catalysed by cytochrome P450 family 1 subfamily A2: CYP1A2 (106831265).
  dTDP-glucose <=> dTDP-4-oxo-6-deoxy-D-glucose. dTDP-glucose <=> dTDP-4-oxo-6-deoxy-D-glucose + H2O (R06513, EC 4.2.1.46). Catalysed by dTDP-glucose 4,6-dehydratase: TGDS (106846222).
  N-Acetyl-alpha-D-galactosamine 1-phosphate <=> UDP-N-acetyl-D-galactosamine. UTP + N-Acetyl-alpha-D-galactosamine 1-phosphate <=> Diphosphate + UDP-N-acetyl-D-galactosamine (R10183, EC 2.7.7.83). Catalysed by UDP-N-acetylglucosamine/UDP-N-acetylgalactosamine diphosphorylase: UAP1L1.
  Glycerone <=> Glycerone phosphate. ATP + Glycerone <=> ADP + Glycerone phosphate (R01011, EC 2.7.1.29). Catalysed by triose/dihydroxyacetone kinase / FAD-AMP lyase (cyclizing): TKFC (106847572).
  L-Arginine <=> Agmatine. L-Arginine <=> Agmatine + CO2 (R00566, EC 4.1.1.19). Catalysed by arginine decarboxylase: AZIN2 (106829030).
  (S)-Malate <=> Pyruvate + CO2. (S)-Malate + NADP+ <=> Pyruvate + CO2 + NADPH + H+ (R00216, EC 1.1.1.40). Catalysed by malate dehydrogenase (oxaloacetate-decarboxylating)(NADP+): ME1 (106838842), ME3 (106848242).
  Sulfate <=> Adenylyl sulfate. ATP + Sulfate <=> Diphosphate + Adenylyl sulfate (R00529, EC 2.7.7.4). Catalysed by 3'-phosphoadenosine 5'-phosphosulfate synthase: PAPSS1 (106829819), PAPSS2 (106845894).
  Adenylyl sulfate <=> 3'-Phosphoadenylyl sulfate. ATP + Adenylyl sulfate <=> ADP + 3'-Phosphoadenylyl sulfate (R00509, EC 2.7.1.25). Catalysed by 3'-phosphoadenosine 5'-phosphosulfate synthase: PAPSS1, PAPSS2.
  2,5-Dioxopentanoate <=> 2-Oxoglutarate. 2,5-Dioxopentanoate + NADP+ + H2O <=> 2-Oxoglutarate + NADPH + H+ (R00264, EC 1.2.1.3). Catalysed by aldehyde dehydrogenase (NAD+): ALDH16A1, ALDH3A2, ALDH2, ALDH1B1.
  Phenylpyruvate <=> L-Phenylalanine. L-Phenylalanine + 2-Oxoglutarate <=> Phenylpyruvate + L-Glutamate (R00694, EC 2.6.1.1, 2.6.1.5). Catalysed by tyrosine aminotransferase: TAT; aspartate aminotransferase, cytoplasmic: GOT1L1, GOT1; aspartate aminotransferase, mitochondrial: GOT2.
  alpha-D-Glucose 6-phosphate <=> D-Glucose 1-phosphate. D-Glucose 1-phosphate <=> alpha-D-Glucose 6-phosphate (R00959, EC 5.4.2.2). Catalysed by phosphoglucomutase: PGM1; phosphoglucomutase / phosphopentomutase: PGM2 (106842676).
  L-Glutamate 5-semialdehyde <=> L-Glutamate. L-Glutamate 5-semialdehyde + NADP+ + H2O <=> L-Glutamate + NADPH + H+ (R13148, EC 1.2.1.88). Catalysed by 1-pyrroline-5-carboxylate dehydrogenase: ALDH4A1 (106827971).
  D-Mannose 6-phosphate <=> 3-Deoxy-D-glycero-D-galacto-non-2-ulopyranosonate 9-phosphate. Phosphoenolpyruvate + D-Mannose 6-phosphate + H2O <=> 3-Deoxy-D-glycero-D-galacto-non-2-ulopyranosonate 9-phosphate + Orthophosphate (R11439, EC 2.5.1.132). Catalysed by sialic acid synthase: NANS.
  3-Deoxy-D-glycero-D-galacto-non-2-ulopyranosonate <=> CMP-3-deoxy-D-glycero-D-galacto-non-2-ulopyranosonate. CTP + 3-Deoxy-D-glycero-D-galacto-non-2-ulopyranosonate <=> Diphosphate + CMP-3-deoxy-D-glycero-D-galacto-non-2-ulopyranosonate (R11441, EC 2.7.7.92). Catalysed by N-acylneuraminate/3-deoxy-D-glycero-D-galacto-nononate cytidylyltransferase: CMAS.
  UDP-glucuronate <=> UDP-D-xylose. UDP-glucuronate <=> UDP-D-xylose + CO2 (R01384, EC 4.1.1.35). Catalysed by UDP-glucuronate decarboxylase: UXS1 (106832697).
  myo-Inositol <=> D-Glucuronate. myo-Inositol + Oxygen <=> D-Glucuronate + H2O (R01184, EC 1.13.99.1). Catalysed by inositol oxygenase: MIOX (106846012).
  N-Acetyl-D-glucosamine <=> N-Acetyl-D-glucosamine 6-phosphate. ATP + N-Acetyl-D-glucosamine <=> ADP + N-Acetyl-D-glucosamine 6-phosphate (R01201, EC 2.7.1.59). Catalysed by N-acetylglucosamine kinase: NAGK (106828306).
  L-Ornithine <=> Putrescine. L-Ornithine <=> Putrescine + CO2 (R00670, EC 4.1.1.17). Catalysed by ornithine decarboxylase: 106822691, ODC1 (106846048).
  Lc3Cer <=> Paragloboside. UDP-D-galactose + Lc3Cer <=> UDP + Paragloboside (R05977, EC 2.4.1.275, 2.4.1.-). Catalysed by beta-1,4-galactosyltransferase 1: B4GALT1; beta-1,4-galactosyltransferase 2: B4GALT2; beta-1,4-galactosyltransferase 3: 106822347, B4GALT3; beta-1,4-galactosyltransferase 4: B4GALT4 (106823399), 106840352.
  Hexadecanoic acid <=> Palmitoyl-CoA. ATP + Hexadecanoic acid + CoA <=> AMP + Palmitoyl-CoA + Diphosphate (R01280, EC 6.2.1.3). Catalysed by long-chain-fatty-acid---CoA ligase: ACSL1 (106830084), ACSL3 (106832472), ACSL5 (106837539), ACSL4 (106839709), ACSL6 (106841028); long-chain-fatty-acid---CoA ligase: ACSBG2 (106832750), ACSBG1 (106840823).
  Ubiquinone + NADH + H+ => Ubiquinol + NAD+. Ubiquinone + NADH + H+ + 4 H+ <=> Ubiquinol + NAD+ + 4 H+ (R11945, EC 7.1.1.2). Catalysed by NADH-ubiquinone oxidoreductase chain 1: ND1 (808061); NADH-ubiquinone oxidoreductase chain 2: ND2 (808059); NADH-ubiquinone oxidoreductase chain 3: ND3 (808060); NADH-ubiquinone oxidoreductase chain 4: ND4 (808055); NADH-ubiquinone oxidoreductase chain 4L: ND4L (808056); NADH-ubiquinone oxidoreductase chain 5: ND5 (808058); NADH-ubiquinone oxidoreductase chain 6: ND6 (808057); NADH dehydrogenase (ubiquinone) Fe-S protein 1: NDUFS1 (106828149); NADH dehydrogenase (ubiquinone) Fe-S protein 2: NDUFS2 (106827589); NADH dehydrogenase (ubiquinone) Fe-S protein 3: NDUFS3 (106844019); NADH dehydrogenase (ubiquinone) Fe-S protein 7: NDUFS7 (106834185); NADH dehydrogenase (ubiquinone) Fe-S protein 8: NDUFS8 (106844280); NADH dehydrogenase (ubiquinone) flavoprotein 1: NDUFV1 (106833485); NADH dehydrogenase (ubiquinone) flavoprotein 2: NDUFV2 (106828659).
  Ubiquinone + Succinate <=> Ubiquinol + Fumarate (R13223, EC 1.3.5.1). Catalysed by succinate dehydrogenase (ubiquinone) flavoprotein subunit: SDHA; succinate dehydrogenase (ubiquinone) iron-sulfur subunit: SDHB.
  D-Ribose 5-phosphate <=> 5-Phospho-alpha-D-ribose 1-diphosphate. ATP + D-Ribose 5-phosphate <=> AMP + 5-Phospho-alpha-D-ribose 1-diphosphate (R01049, EC 2.7.6.1). Catalysed by ribose-phosphate pyrophosphokinase: PRPS1L1 (106824331), PRPS1 (106839725), PRPS2 (106848604).
  (Glc)3 (GlcNAc)2 (Man)9 (PP-Dol)1 + Protein asparagine <=> Dolichyl diphosphate + (Glc)3 (GlcNAc)2 (Man)9 (Asn)1. Protein asparagine + G00008 <=> Dolichyl diphosphate + G00009 (R05976, EC 2.4.99.18). Catalysed by dolichyl-diphosphooligosaccharide---protein glycosyltransferase subunit 4: OST4 (106837025); dolichyl-diphosphooligosaccharide---protein glycosyltransferase: STT3B (106830999), STT3A (106835961); dolichyl-diphosphooligosaccharide---protein glycosyltransferase subunit 1 (ribophorin I): RPN1 (106834477); dolichyl-diphosphooligosaccharide---protein glycosyltransferase subunit 2 (ribophorin II): RPN2 (106835057); dolichyl-diphosphooligosaccharide---protein glycosyltransferase subunit DAD1/OST2: DAD1 (106840668); dolichyl-diphosphooligosaccharide---protein glycosyltransferase subunit DDOST/WBP1: DDOST (106840022).
  ADP + Orthophosphate <=> ATP + H2O. ATP + H2O <=> ADP + Orthophosphate (R00086, EC 3.6.1.15, 3.6.1.5, 3.6.1.-). Catalysed by adenosinetriphosphatase: ENTPD2 (106845521); apyrase: ENTPD8 (106822790), ENTPD1 (106842107), ENTPD3 (106842877); nucleoside-triphosphatase: NTPCR (106839674).
  Malonyl-[acyl-carrier protein] + Hexadecanoyl-[acp] <=> 3-Oxostearoyl-[acp]. Hexadecanoyl-[acp] + Malonyl-[acyl-carrier protein] <=> 3-Oxostearoyl-[acp] + Acyl-carrier protein + CO2 (R07762, EC 2.3.1.179, 2.3.1.199). Catalysed by 3-oxoacyl-[acyl-carrier-protein] synthase II: OXSM; elongation of very long chain fatty acids protein 6: ELOVL6 (106829791).
  Octanoyl-[acp] <=> Octanoic acid. Octanoyl-[acp] + H2O <=> Acyl-carrier protein + Octanoic acid (R08157, EC 3.1.2.21). Catalysed by medium-chain acyl-[acyl-carrier-protein] hydrolase: OLAH.
  Decanoyl-[acp] <=> Decanoic acid. Decanoyl-[acp] + H2O <=> Acyl-carrier protein + Decanoic acid (R08158, EC 3.1.2.21). Catalysed by medium-chain acyl-[acyl-carrier-protein] hydrolase: OLAH.
  Tetradecanoyl-[acp] <=> Tetradecanoic acid. Tetradecanoyl-[acp] + H2O <=> Acyl-carrier protein + Tetradecanoic acid (R08159, EC 3.1.2.14). Catalysed by fatty acid synthase, animal type: FASN.
  Hexadecanoyl-[acp] <=> Hexadecanoic acid. Hexadecanoyl-[acp] + H2O <=> Acyl-carrier protein + Hexadecanoic acid (R01706, EC 2.3.1.85). Catalysed by fatty acid synthase, animal type: FASN.
  Hexadecanoic acid <=> Palmitoyl-CoA. Palmitoyl-CoA + H2O <=> CoA + Hexadecanoic acid (R01274, EC 3.1.2.2, 3.1.2.22). Catalysed by acyl-coenzyme A thioesterase 1/2/4: ACOT4 (106827717), 106827718, 106827946, 106827948, 123287150; palmitoyl-protein thioesterase: PPT1 (106823113), LOC106831016 (106831016); acyl-coenzyme A thioesterase 7: ACOT7 (106844539).
  Palmitoyl-CoA + Retinol <=> CoA + Retinyl palmitate (R02367, EC 2.3.1.76). Catalysed by diacylglycerol O-acyltransferase 1: DGAT1; diacylglycerol O-acyltransferase 2-like protein 4: AWAT2 (106827656).
  Links Retinyl palmitate and Hexadecanoic acid + Retinol. Retinyl palmitate + H2O <=> Retinol + Hexadecanoic acid (R02368, EC 3.1.1.-). Catalysed by patatin-like phospholipase domain-containing protein 4: PNPLA4 (106821790).
  Retinol <=> Retinal. Retinol + NAD+ <=> Retinal + NADH + H+ (R02124, EC 1.1.1.1, 1.1.1.105). Catalysed by S-(hydroxymethyl)glutathione dehydrogenase / alcohol dehydrogenase: ADH5 (106846359); retinol dehydrogenase / 3alpha-hydroxysteroid dehydrogenase: DHRS9; 17beta-estradiol 17-dehydrogenase / all-trans-retinol dehydrogenase (NAD+) / 3alpha(17beta)-hydroxysteroid dehydrogenase (NAD+): HSD17B6; alcohol dehydrogenase 1/7: 106827762, 106834449; alcohol dehydrogenase 6: 106827758, 123283859; alcohol dehydrogenase 4: 106827761, 123275609; all-trans-retinol dehydrogenase (NAD+): SDR16C5 (106841659); dehydrogenase/reductase SDR family member 7C: DHRS7C (106845755).
  Retinal <=> beta-Carotene. beta-Carotene + Oxygen <=> 2 Retinal (R00032, EC 1.13.11.63). Catalysed by beta-carotene 15,15'-dioxygenase: BCO1 (106833126).
  Retinal <=> Retinoate. Retinal + NAD+ + H2O <=> Retinoate + NADH + H+ (R02123, EC 1.2.1.36). Catalysed by retinal dehydrogenase: ALDH1A2 (106830048), ALDH1A1 (106836116), ALDH1A3 (106839471).
  Retinoate <=> all-trans-4-Hydroxyretinoic acid. Retinoate + [Reduced NADPH---hemoprotein reductase] + Oxygen <=> all-trans-4-Hydroxyretinoic acid + [Oxidized NADPH---hemoprotein reductase] + H2O (R08392, EC 1.14.14.1, 1.14.14.-). Catalysed by cytochrome P450 family 1 subfamily A1: CYP1A1 (106831264); cytochrome P450 family 1 subfamily A2: CYP1A2; cytochrome P450 family 2 subfamily A: 106843256, 106843257, 106843310; cytochrome P450 family 2 subfamily B: 106843260, 106843311, 106843807, 123281262; cytochrome P450 family 2 subfamily C: 106828038, 106842115, 106842116, 106842117, 106842118, 106846082, 106846096, 106846703; cytochrome P450 family 2 subfamily S1: CYP2S1 (106843808); cytochrome P450 family 2 subfamily W1: CYP2W1 (106834756); cytochrome P450 family 3 subfamily A: 106825164, 106825167, 106832275, 106832276, 106832277; cytochrome P450 family 26 subfamily A: CYP26A1 (106845090); cytochrome P450 family 26 subfamily B: CYP26B1 (106828299); cytochrome P450 family 26 subfamily C: CYP26C1 (106845080).
  Retinal <=> Retinoate. Retinal + Oxygen + H2O <=> Retinoate + Hydrogen peroxide (R02125, EC 1.2.3.1). Catalysed by aldehyde oxidase: LOC106823492 (106823492), LOC106823501 (106823501), LOC106825581 (106825581), LOC106829471 (106829471), LOC123285083 (123285083), LOC139039772 (139039772).
  Links Retinol and Retinyl ester. Acyl-CoA + Retinol <=> CoA + Retinyl ester (R02366, EC 2.3.1.76). Catalysed by diacylglycerol O-acyltransferase 1: DGAT1; diacylglycerol O-acyltransferase 2-like protein 4: AWAT2.
  Links Retinyl ester and 11-cis-Retinol. Retinyl ester + H2O <=> 11-cis-Retinol + Fatty acid (R08388, EC 3.1.1.64). Catalysed by retinoid isomerohydrolase / lutein isomerase: RPE65 (106847823).
  11-cis-Retinol <=> 11-cis-Retinyl palmitate. Palmitoyl-CoA + 11-cis-Retinol <=> CoA + 11-cis-Retinyl palmitate (R08381, EC 2.3.1.76). Catalysed by diacylglycerol O-acyltransferase 1: DGAT1.
  11-cis-Retinol <=> 11-cis-Retinyl palmitate. Palmitoylphosphatidylcholine + 11-cis-Retinol <=> 11-cis-Retinyl palmitate + 2-Acyl-sn-glycero-3-phosphocholine (R08389, EC 2.3.1.135). Catalysed by phosphatidylcholine-retinol O-acyltransferase: LRAT (106832954).
  Retinol <=> Retinal. Retinol + NADP+ <=> Retinal + NADPH + H+ (R08379, EC 1.1.1.300, 1.1.1.-). Catalysed by short-chain dehydrogenase/reductase 3: DHRS3 (106836659); dehydrogenase/reductase SDR family member 4: 106848600; retinol dehydrogenase 8: RDH8 (106841496); retinol dehydrogenase 10: RDH10 (106839190); retinol dehydrogenase 11: RDH11 (106844775); retinol dehydrogenase 12: RDH12 (106844772); retinol dehydrogenase 13: RDH13 (106840917).
  Links Retinol and Retinyl ester. Phosphatidylcholine + Retinol <=> 2-Acyl-sn-glycero-3-phosphocholine + Retinyl ester (R08387, EC 2.3.1.135). Catalysed by phosphatidylcholine-retinol O-acyltransferase: LRAT.
  CoA <=> Acyl-carrier protein. CoA + Apo-[acyl-carrier protein] <=> Adenosine 3',5'-bisphosphate + Acyl-carrier protein (R01625, EC 2.7.8.-). Catalysed by 4'-phosphopantetheinyl transferase: AASDHPPT (106837661).
  Pantetheine 4'-phosphate <=> Dephospho-CoA. Dephospho-CoA + H2O <=> Pantetheine 4'-phosphate + AMP (R03036, EC 3.6.1.9). Catalysed by ectonucleotide pyrophosphatase/phosphodiesterase family member 1/3: ENPP1 (106823308), ENPP3 (106835388), LOC106835758 (106835758).
  Acetyl-CoA <=> Malonyl-CoA. Malonyl-CoA <=> Acetyl-CoA + CO2 (R00233, EC 4.1.1.9). Catalysed by malonyl-CoA decarboxylase: MLYCD (106832111).
  Malonyl-CoA <=> Very-long-chain 3-oxoacyl-CoA. Very-long-chain acyl-CoA + Malonyl-CoA <=> Very-long-chain 3-oxoacyl-CoA + CO2 + CoA (R10825, EC 2.3.1.199). Catalysed by elongation of very long chain fatty acids protein 6: ELOVL6; elongation of very long chain fatty acids protein 2: ELOVL2 (106833224); elongation of very long chain fatty acids protein 5: ELOVL5 (106845574); elongation of very long chain fatty acids protein 1: ELOVL1 (106847905); elongation of very long chain fatty acids protein 3: 106837910, ELOVL3 (106837922), 123278649; elongation of very long chain fatty acids protein 4: ELOVL4 (106842949); elongation of very long chain fatty acids protein 7: ELOVL7 (106824625).
  Acetoacetyl-CoA <=> Acetoacetate. Succinyl-CoA + Acetoacetate <=> Succinate + Acetoacetyl-CoA (R00410, EC 2.8.3.5). Catalysed by 3-oxoacid CoA-transferase: LOC106830581 (106830581), OXCT1 (106847869), LOC123285819 (123285819).
  Acetoacetyl-CoA <=> Acetoacetate. ATP + Acetoacetate + CoA <=> AMP + Diphosphate + Acetoacetyl-CoA (R01357, EC 6.2.1.16). Catalysed by acetoacetyl-CoA synthetase: AACS (106840850).
  Cholesterol <=> Cholesterol sulfate. Cholesterol + Sulfate <=> Cholesterol sulfate + H2O (R08941, EC 3.1.6.2). Catalysed by steryl-sulfatase: STS (106847868).
  Cholesterol <=> Cholesterol sulfate. Cholesterol + 3'-Phosphoadenylyl sulfate <=> Cholesterol sulfate + Adenosine 3',5'-bisphosphate (R08977, EC 2.8.2.2). Catalysed by alcohol sulfotransferase: SULT2B1 (106838308).
  3alpha,7alpha-Dihydroxy-5beta-cholestane <=> 3alpha,7alpha,12alpha-Trihydroxy-5beta-cholestane. 3alpha,7alpha-Dihydroxy-5beta-cholestane + [Reduced NADPH---hemoprotein reductase] + Oxygen <=> 3alpha,7alpha,12alpha-Trihydroxy-5beta-cholestane + [Oxidized NADPH---hemoprotein reductase] + H2O (R07204, EC 1.14.14.139). Catalysed by sterol 12-alpha-hydroxylase: CYP8B1.
  Chenodeoxycholoyl-CoA <=> Chenodeoxycholate. Chenodeoxycholoyl-CoA + AMP + Diphosphate <=> Chenodeoxycholate + CoA + ATP (R08743, EC 6.2.1.7). Catalysed by solute carrier family 27 (fatty acid transporter), member 5: SLC27A5.
  Episterol <=> 5,7,24(28)-Ergostatrienol. Episterol + 2 Ferrocytochrome b5 + Oxygen + 2 H+ <=> 5,7,24(28)-Ergostatrienol + 2 Ferricytochrome b5 + 2 H2O (R07505). Catalysed by Delta7-sterol 5-desaturase: SC5D.
  24-Methylenecholesterol <=> 24-epi-Campesterol. 24-Methylenecholesterol + NADPH + H+ <=> 24-epi-Campesterol + NADP+ (R11096, EC 1.3.1.-). Catalysed by Delta24-sterol reductase: DHCR24.
  beta-Alanine <=> beta-Alanyl-L-lysine. ATP + L-Lysine + beta-Alanine <=> ADP + Orthophosphate + beta-Alanyl-L-lysine (R00910, EC 6.3.2.11). Catalysed by carnosine synthase: CARNS1 (106833657).
  beta-Alanine <=> Carnosine. ATP + L-Histidine + beta-Alanine <=> ADP + Orthophosphate + Carnosine (R01164, EC 6.3.2.11). Catalysed by carnosine synthase: CARNS1.
  Carnosine <=> beta-Alanyl-N(pi)-methyl-L-histidine. S-Adenosyl-L-methionine + Carnosine <=> S-Adenosyl-L-homocysteine + beta-Alanyl-N(pi)-methyl-L-histidine (R02144, EC 2.1.1.22). Catalysed by carnosine N-methyltransferase: CARNMT1 (106847289).
  beta-Alanine <=> Carnosine. Carnosine + H2O <=> beta-Alanine + L-Histidine (R01166, EC 3.4.13.18, 3.4.13.20). Catalysed by beta-Ala-His dipeptidase: CNDP1 (106832860); cytosolic nonspecific dipeptidase: CNDP2 (106832864).
  beta-Alanine + N(pi)-Methyl-L-histidine <=> beta-Alanyl-N(pi)-methyl-L-histidine. ATP + N(pi)-Methyl-L-histidine + beta-Alanine <=> ADP + Orthophosphate + beta-Alanyl-N(pi)-methyl-L-histidine (R03286, EC 6.3.2.11). Catalysed by carnosine synthase: CARNS1.
  beta-Alanine + N(pi)-Methyl-L-histidine <=> beta-Alanyl-N(pi)-methyl-L-histidine. beta-Alanyl-N(pi)-methyl-L-histidine + H2O <=> beta-Alanine + N(pi)-Methyl-L-histidine (R03288, EC 3.4.13.20). Catalysed by beta-Ala-His dipeptidase: CNDP1.
  3-Oxopropanoate <=> beta-Alanine. beta-Alanine + 2-Oxoglutarate <=> 3-Oxopropanoate + L-Glutamate (R00908, EC 2.6.1.19). Catalysed by 4-aminobutyrate aminotransferase / (S)-3-amino-2-methylpropionate transaminase: ABAT.
  Propanoyl-CoA <=> (S)-Methylmalonyl-CoA. (S)-Methylmalonyl-CoA <=> Propanoyl-CoA + CO2 (R00923, EC 4.1.1.-). Catalysed by ethylmalonyl-CoA/methylmalonyl-CoA decarboxylase: ECHDC1 (106838298).
  Methylmalonate <=> (R)-Methylmalonyl-CoA. Methylmalonate + CoA + ATP <=> (R)-Methylmalonyl-CoA + AMP + Diphosphate (R03383, EC 6.2.1.-). Catalysed by malonyl-CoA/methylmalonyl-CoA synthetase: ACSF3 (106828244).
  Propanoyl-CoA <=> 2-Methylacetoacetyl-CoA. Propanoyl-CoA + Acetyl-CoA <=> CoA + 2-Methylacetoacetyl-CoA (R00927, EC 2.3.1.16). Catalysed by acetyl-CoA acyltransferase 2: ACAA2; acetyl-CoA acyltransferase: HADHB, 123286739; acetyl-CoA acyltransferase 1: ACAA1.
  Propanoyl-CoA <=> Enzyme N6-(S-propyldihydrolipoyl)lysine. Propanoyl-CoA + Enzyme N6-(dihydrolipoyl)lysine <=> CoA + Enzyme N6-(S-propyldihydrolipoyl)lysine (R10998, EC 2.3.1.168). Catalysed by 2-oxoisovalerate dehydrogenase E2 component (dihydrolipoyl transacylase): DBT.
  2,5-Dichloro-4-oxohex-2-enedioate <=> 2,5-Dichloro-carboxymethylenebut-2-en-4-olide. 2,5-Dichloro-carboxymethylenebut-2-en-4-olide + H2O <=> 2,5-Dichloro-4-oxohex-2-enedioate (R06835, EC 3.1.1.45). Catalysed by carboxymethylenebutenolidase: CMBL (106847463).
  L-Glutamate <=> L-Glutamine. L-Glutamine + H2O <=> L-Glutamate + Ammonia (R00256, EC 3.5.1.2, 6.3.5.5). Catalysed by glutaminase: GLS (106828797), GLS2 (106832965); carbamoyl-phosphate synthase / aspartate carbamoyltransferase / dihydroorotase: CAD.
  2-Oxoglutaramate <=> 2-Oxoglutarate. 2-Oxoglutaramate + H2O <=> 2-Oxoglutarate + Ammonia (R00269, EC 3.5.1.3). Catalysed by omega-amidase: NIT2 (106838912).
  L-Glutamate <=> (S)-1-Pyrroline-5-carboxylate. (S)-1-Pyrroline-5-carboxylate + NAD+ + 2 H2O <=> L-Glutamate + NADH + H+ (R00707, EC 1.2.1.88). Catalysed by 1-pyrroline-5-carboxylate dehydrogenase: ALDH4A1.
  2-Oxoglutarate <=> L-Glutamate. L-Glutamate + NAD+ + H2O <=> 2-Oxoglutarate + Ammonia + NADH + H+ (R00243, EC 1.4.1.3). Catalysed by glutamate dehydrogenase (NAD(P)+): GLUD1, 106833235.
  Glycine + 2-Oxoglutarate <=> Glyoxylate + L-Glutamate. Glycine + H2O + Oxygen <=> Glyoxylate + Ammonia + Hydrogen peroxide (R00366, EC 1.4.3.3). Catalysed by D-amino-acid oxidase: DAO (106848086).
  Glyoxylate <=> Glycolate. Glycolate + NADP+ <=> Glyoxylate + NADPH + H+ (R00465, EC 1.1.1.79). Catalysed by glyoxylate/hydroxypyruvate reductase: GRHPR.
  Glyoxylate <=> (4R)-4-Hydroxy-2-oxoglutarate. (4R)-4-Hydroxy-2-oxoglutarate <=> Pyruvate + Glyoxylate (R00471, EC 4.1.3.16). Catalysed by 4-hydroxy-2-oxoglutarate aldolase: HOGA1 (106844960).
  (4R)-4-Hydroxy-2-oxoglutarate <=> L-erythro-4-Hydroxyglutamate. L-erythro-4-Hydroxyglutamate + 2-Oxoglutarate <=> (4R)-4-Hydroxy-2-oxoglutarate + L-Glutamate (R05052, EC 2.6.1.1). Catalysed by aspartate aminotransferase, cytoplasmic: GOT1L1, GOT1; aspartate aminotransferase, mitochondrial: GOT2.
  L-erythro-4-Hydroxyglutamate <=> L-1-Pyrroline-3-hydroxy-5-carboxylate. L-1-Pyrroline-3-hydroxy-5-carboxylate + NAD+ + 2 H2O <=> L-erythro-4-Hydroxyglutamate + NADH + H+ (R04444, EC 1.2.1.88). Catalysed by 1-pyrroline-5-carboxylate dehydrogenase: ALDH4A1.
  L-erythro-4-Hydroxyglutamate <=> L-1-Pyrroline-3-hydroxy-5-carboxylate. L-1-Pyrroline-3-hydroxy-5-carboxylate + NADP+ + 2 H2O <=> L-erythro-4-Hydroxyglutamate + NADPH + H+ (R04445, EC 1.2.1.88). Catalysed by 1-pyrroline-5-carboxylate dehydrogenase: ALDH4A1.
  L-erythro-4-Hydroxyglutamate <=> L-4-Hydroxyglutamate semialdehyde. L-erythro-4-Hydroxyglutamate + NADH + H+ <=> L-4-Hydroxyglutamate semialdehyde + NAD+ + H2O (R05051, EC 1.2.1.88). Catalysed by 1-pyrroline-5-carboxylate dehydrogenase: ALDH4A1.
  L-Serine + Glyoxylate <=> Glycine + Hydroxypyruvate. L-Serine + Pyruvate <=> Hydroxypyruvate + L-Alanine (R00585, EC 2.6.1.51). Catalysed by alanine-glyoxylate transaminase / serine-glyoxylate transaminase / serine-pyruvate transaminase: AGXT.
  Pyridoxine <=> Pyridoxine phosphate. ATP + Pyridoxine <=> ADP + Pyridoxine phosphate (R01909, EC 2.7.1.35). Catalysed by pyridoxine kinase: PDXK (106825311).
  Pyridoxine <=> Pyridoxine phosphate. Pyridoxine + Orthophosphate <=> Pyridoxine phosphate + H2O (R01911, EC 3.1.3.74). Catalysed by pyridoxal phosphatase: PDXP (123289788); pyridoxal phosphate phosphatase PHOSPHO2: PHOSPHO2 (106843587).
  Hydroxypyruvate <=> 2-Hydroxy-3-oxopropanoate (R01394, EC 5.3.1.22). Catalysed by hydroxypyruvate isomerase: HYI (106847906).
  Glycine <=> L-2-Amino-3-oxobutanoic acid. Acetyl-CoA + Glycine <=> CoA + L-2-Amino-3-oxobutanoic acid (R00371, EC 2.3.1.29). Catalysed by glycine C-acetyltransferase: GCAT (106837602).
  Glycine <=> L-Threonine. L-Threonine <=> Glycine + Acetaldehyde (R00751, EC 4.1.2.48). Catalysed by threonine aldolase: 106845253.
  L-Threonine <=> L-2-Amino-3-oxobutanoic acid. L-Threonine + NAD+ <=> L-2-Amino-3-oxobutanoic acid + NADH + H+ (R01465, EC 1.1.1.103). Catalysed by threonine 3-dehydrogenase: 106837604, 106838174.
  L-Aspartate <=> N-Acetyl-L-aspartate. Acetyl-CoA + L-Aspartate <=> CoA + N-Acetyl-L-aspartate (R00487, EC 2.3.1.17). Catalysed by aspartate N-acetyltransferase: ASPNAT (106823798).
  L-Aspartate <=> N-Acetyl-L-aspartate. N-Acetyl-L-aspartate + H2O <=> Acetate + L-Aspartate (R00488, EC 3.5.1.15). Catalysed by aspartoacylase: ASPA (106825733).
  D-Aspartate <=> Oxaloacetate. D-Aspartate + H2O + Oxygen <=> Oxaloacetate + Ammonia + Hydrogen peroxide (R00359, EC 1.4.3.1). Catalysed by D-aspartate oxidase: DDO (106847062).
  Acetate <=> Acetyl-CoA. Acetyl-CoA + H2O <=> CoA + Acetate (R00227, EC 3.1.2.1). Catalysed by acetyl-CoA hydrolase: ACOT12 (106841156).
  Acetate <=> Acetyl adenylate. ATP + Acetate <=> Diphosphate + Acetyl adenylate (R00316, EC 6.2.1.1). Catalysed by acetyl-CoA synthetase: ACSS2, ACSS1.

The pathway described above: Metabolic pathways - Equus asinus (ass)
KEGG pathway eai01100
